A KEGG organism pathway
Organism: Streptococcus suis GZ1 (serotype 2) (Prokaryotes > Bacteria > Bacilli > Streptococcus)
Derived from the reference map by orthology, which does not show that the pathway is active here.

Genes:
  SSGZ1_0115: DNA-directed RNA polymerase, beta subunit [K03043; EC 2.7.7.6]
  SSGZ1_0116: DNA-directed RNA polymerase, beta subunit [K03046; EC 2.7.7.6]
  SSGZ1_0093: DNA-directed RNA polymerase alpha subunit [K03040; EC 2.7.7.6]
  SSGZ1_0376: RNA polymerase, omega subunit [K03060; EC 2.7.7.6]
  SSGZ1_0307: DNA-directed RNA polymerase delta subunit [K03048]

Name of this pathway: RNA polymerase - Streptococcus suis GZ1 (serotype 2)
KEGG pathway ssw03020
Class: Genetic Information Processing > Transcription
